One subsystem of Path2Models BMID000000142830, a genome-scale metabolic model of Rickettsia prowazekii str. Breinl: 1 reaction and 1 gene.
The model assigns no subsystems; reactions are grouped by the KEGG pathway of their KEGG reaction, so a group may be only a fragment of its pathway. Arrows are two-way because the pipeline did not curate directions.

- CoA + acetoacetyl-CoA(4-) <=> 2 acetyl-CoA(4-) in the intracellular. Acetyl-CoA:acetyl-CoA C-acetyltransferase (EC 2.3.1.16, 2.3.1.9), encoded by H375_7880.

Subsystem: Synthesis and degradation of ketone bodies